A KEGG organism pathway
Organism: Solicola gregarius (Prokaryotes > Bacteria > Actinomycetota > Solicola)
The steps and any description are KEGG's general ones. This genome's genes are matched to them by orthology.

[Reaction sequence 1]
(1) alpha-D-Glucose => alpha-D-Glucose 6-phosphate. ATP + alpha-D-Glucose <=> ADP + alpha-D-Glucose 6-phosphate (R01786, EC 2.7.1.2). Catalysed by glucokinase: L0C25_16565, L0C25_23285, L0C25_23290.
(2) alpha-D-Glucose 6-phosphate <=> D-Fructose 6-phosphate (R13199, EC 5.3.1.9). Catalysed by glucose-6-phosphate isomerase: L0C25_20640.
(3) D-Fructose 6-phosphate => D-Fructose 1,6-bisphosphate. ATP + D-Fructose 6-phosphate <=> ADP + D-Fructose 1,6-bisphosphate (R00756, EC 2.7.1.11). Catalysed by ATP-dependent phosphofructokinase / diphosphate-dependent phosphofructokinase: L0C25_23220.
(4) D-Fructose 1,6-bisphosphate <=> Glycerone phosphate + D-Glyceraldehyde 3-phosphate (R01068, EC 4.1.2.13). Catalysed by fructose-bisphosphate aldolase, class II: fbaA (L0C25_13010), L0C25_16550.
(5) Glycerone phosphate <=> D-Glyceraldehyde 3-phosphate. D-Glyceraldehyde 3-phosphate <=> Glycerone phosphate (R01015, EC 5.3.1.1). Catalysed by triosephosphate isomerase (TIM): tpiA (L0C25_20605).
(6) D-Glyceraldehyde 3-phosphate <=> 3-Phospho-D-glyceroyl phosphate. D-Glyceraldehyde 3-phosphate + Orthophosphate + NAD+ <=> 3-Phospho-D-glyceroyl phosphate + NADH + H+ (R01061, EC 1.2.1.12). Catalysed by glyceraldehyde 3-phosphate dehydrogenase (phosphorylating): gap (L0C25_20595).
(7) 3-Phospho-D-glyceroyl phosphate <=> 3-Phospho-D-glycerate. ATP + 3-Phospho-D-glycerate <=> ADP + 3-Phospho-D-glyceroyl phosphate (R01512, EC 2.7.2.3). Catalysed by phosphoglycerate kinase: L0C25_20600.
(8) 3-Phospho-D-glycerate <=> 2-Phospho-D-glycerate. 2-Phospho-D-glycerate <=> 3-Phospho-D-glycerate (R01518, EC 5.4.2.11). Catalysed by 2,3-bisphosphoglycerate-dependent phosphoglycerate mutase: L0C25_07230.
(9) 2-Phospho-D-glycerate <=> Phosphoenolpyruvate. 2-Phospho-D-glycerate <=> Phosphoenolpyruvate + H2O (R00658, EC 4.2.1.11). Catalysed by enolase 1/2/3: eno (L0C25_05360).
(10) Phosphoenolpyruvate => Pyruvate. ATP + Pyruvate <=> ADP + Phosphoenolpyruvate (R00200, EC 2.7.1.40). Catalysed by pyruvate kinase: pyk (L0C25_22845).

[Reaction sequence 2]
(1) Acetyl-CoA + Oxaloacetate <=> Citrate. Citrate + CoA <=> Acetyl-CoA + H2O + Oxaloacetate (R00351, EC 2.3.3.1). Catalysed by citrate synthase: L0C25_00505, L0C25_06385, L0C25_14835.
(2) Citrate => Isocitrate. Citrate <=> cis-Aconitate + H2O (R01325, EC 4.2.1.3). Catalysed by aconitate hydratase: L0C25_20335. Then: Isocitrate <=> cis-Aconitate + H2O (R01900, EC 4.2.1.3). Catalysed by aconitate hydratase: L0C25_20335. Alternatively: Citrate <=> Isocitrate (R01324, EC 4.2.1.3). Catalysed by aconitate hydratase: L0C25_20335.
(3) Isocitrate => 2-Oxoglutarate. Isocitrate + NADP+ <=> Oxalosuccinate + NADPH + H+ (R01899, EC 1.1.1.42). Catalysed by isocitrate dehydrogenase: L0C25_03830. Then: Oxalosuccinate <=> 2-Oxoglutarate + CO2 (R00268, EC 1.1.1.42). Catalysed by isocitrate dehydrogenase: L0C25_03830. Alternatively: Isocitrate + NADP+ <=> 2-Oxoglutarate + CO2 + NADPH + H+ (R00267, EC 1.1.1.42). Catalysed by isocitrate dehydrogenase: L0C25_03830.
(4) 2-Oxoglutarate + Enzyme N6-(lipoyl)lysine => [Dihydrolipoyllysine-residue succinyltransferase] S-succinyldihydrolipoyllysine. 2-Oxoglutarate + Thiamin diphosphate <=> 3-Carboxy-1-hydroxypropyl-ThPP + CO2 (R00621, EC 1.2.4.2). Catalysed by multifunctional 2-oxoglutarate metabolism enzyme: L0C25_02760. Then: 3-Carboxy-1-hydroxypropyl-ThPP + Enzyme N6-(lipoyl)lysine <=> [Dihydrolipoyllysine-residue succinyltransferase] S-succinyldihydrolipoyllysine + Thiamin diphosphate (R03316, EC 1.2.4.2). Catalysed by multifunctional 2-oxoglutarate metabolism enzyme: L0C25_02760. Alternatively: 2-Oxoglutarate + Enzyme N6-(lipoyl)lysine <=> [Dihydrolipoyllysine-residue succinyltransferase] S-succinyldihydrolipoyllysine + CO2 (R01700, EC 1.2.4.2). Catalysed by multifunctional 2-oxoglutarate metabolism enzyme: L0C25_02760.
(5) [Dihydrolipoyllysine-residue succinyltransferase] S-succinyldihydrolipoyllysine => Succinyl-CoA + Enzyme N6-(dihydrolipoyl)lysine. Succinyl-CoA + Enzyme N6-(dihydrolipoyl)lysine <=> CoA + [Dihydrolipoyllysine-residue succinyltransferase] S-succinyldihydrolipoyllysine (R02570, EC 2.3.1.61). Catalysed by multifunctional 2-oxoglutarate metabolism enzyme: L0C25_02760.
(6) Enzyme N6-(dihydrolipoyl)lysine => Enzyme N6-(lipoyl)lysine. Enzyme N6-(dihydrolipoyl)lysine + NAD+ <=> Enzyme N6-(lipoyl)lysine + NADH + H+ (R07618, EC 1.8.1.4). Catalysed by dihydrolipoyl dehydrogenase: lpdA (L0C25_12815), lpdA (L0C25_23510).
Alternative to steps 4-5: 2-Oxoglutarate <=> Succinyl-CoA. 2 Reduced ferredoxin + Succinyl-CoA + CO2 + 2 H+ <=> 2 Oxidized ferredoxin + 2-Oxoglutarate + CoA (R01197, EC 1.2.7.11, 1.2.7.3). Catalysed by 2-oxoglutarate/2-oxoacid ferredoxin oxidoreductase subunit alpha: L0C25_14205; 2-oxoglutarate/2-oxoacid ferredoxin oxidoreductase subunit beta: L0C25_14200.
(7) Succinyl-CoA <=> Succinate. ATP + Succinate + CoA <=> ADP + Orthophosphate + Succinyl-CoA (R00405, EC 6.2.1.5). Catalysed by succinyl-CoA synthetase alpha subunit: L0C25_12195, sucD (L0C25_15240); succinyl-CoA synthetase beta subunit: L0C25_12200, sucC (L0C25_15235).
(8) Succinate <=> Fumarate. Quinone + Succinate <=> Hydroquinone + Fumarate (R02164, EC 1.3.5.1). Catalysed by succinate dehydrogenase flavoprotein subunit: L0C25_15500, L0C25_15520; succinate dehydrogenase iron-sulfur subunit: L0C25_15495, L0C25_15525; succinate dehydrogenase cytochrome b subunit: L0C25_15515.
(9) Fumarate <=> (S)-Malate. (S)-Malate <=> Fumarate + H2O (R01082, EC 4.2.1.2). Catalysed by fumarate hydratase, class II: L0C25_04025.
(10) (S)-Malate <=> Oxaloacetate. (S)-Malate + NAD+ <=> Oxaloacetate + NADH + H+ (R00342, EC 1.1.1.37). Catalysed by malate dehydrogenase: L0C25_15315.

[Reaction sequence 3]
(1) beta-D-Glucose 6-phosphate => D-Glucono-1,5-lactone 6-phosphate. beta-D-Glucose 6-phosphate + NADP+ <=> D-Glucono-1,5-lactone 6-phosphate + NADPH + H+ (R02736, EC 1.1.1.363, 1.1.1.49). Catalysed by glucose-6-phosphate 1-dehydrogenase: zwf (L0C25_15150), zwf (L0C25_20635). Alternatively: beta-D-Glucose 6-phosphate + NAD+ <=> D-Glucono-1,5-lactone 6-phosphate + NADH + H+ (R10907, EC 1.1.1.363). Catalysed by glucose-6-phosphate 1-dehydrogenase: zwf.
(2) D-Glucono-1,5-lactone 6-phosphate => 6-Phospho-D-gluconate. D-Glucono-1,5-lactone 6-phosphate + H2O <=> 6-Phospho-D-gluconate (R02035, EC 3.1.1.31). Catalysed by 6-phosphogluconolactonase: pgl (L0C25_20625).
(3) 6-Phospho-D-gluconate => D-Ribulose 5-phosphate. 6-Phospho-D-gluconate + NADP+ <=> D-Ribulose 5-phosphate + CO2 + NADPH + H+ (R01528, EC 1.1.1.44). Catalysed by 6-phosphogluconate dehydrogenase: gnd (L0C25_09945). Alternatively: 6-Phospho-D-gluconate + NAD+ <=> D-Ribulose 5-phosphate + CO2 + NADH + H+ (R10221, EC 1.1.1.343). Catalysed by 6-phosphogluconate dehydrogenase: gnd.

[Reaction sequence 4]
(1) Glycine + Lipoylprotein <=> [Protein]-S8-aminomethyldihydrolipoyllysine + CO2 (R03425, EC 1.4.4.2). Catalysed by glycine cleavage system P protein (glycine dehydrogenase): gcvP (L0C25_21880).
(2) [Protein]-S8-aminomethyldihydrolipoyllysine + Tetrahydrofolate <=> Dihydrolipoylprotein + 5,10-Methylenetetrahydrofolate + Ammonia (R04125, EC 2.1.2.10). Catalysed by glycine cleavage system T protein (aminomethyltransferase): gcvT (L0C25_23485).
(3) Dihydrolipoylprotein => Lipoylprotein. Dihydrolipoylprotein + NAD+ <=> Lipoylprotein + NADH + H+ (R03815, EC 1.8.1.4). Catalysed by dihydrolipoyl dehydrogenase: lpdA.
(4) From the substrate of step 2: Glycine + Tetrahydrofolate => Ammonia + 5,10-Methylenetetrahydrofolate. Glycine + Tetrahydrofolate + NAD+ <=> 5,10-Methylenetetrahydrofolate + Ammonia + CO2 + NADH + H+ (R01221, EC 1.4.1.27). Catalysed by glycine cleavage system P protein (glycine dehydrogenase): gcvP; dihydrolipoyl dehydrogenase: lpdA; glycine cleavage system T protein (aminomethyltransferase): gcvT; glycine cleavage system H protein: gcvH (L0C25_21905).

[Reaction sequence 5]
(1) 3-Phospho-D-glycerate => 3-Phosphonooxypyruvate. 3-Phospho-D-glycerate + NAD+ <=> 3-Phosphonooxypyruvate + NADH + H+ (R01513, EC 1.1.1.95). Catalysed by D-3-phosphoglycerate dehydrogenase / 2-oxoglutarate reductase: serA (L0C25_09140).
(2) 3-Phosphonooxypyruvate => O-Phospho-L-serine. O-Phospho-L-serine + 2-Oxoglutarate <=> 3-Phosphonooxypyruvate + L-Glutamate (R04173, EC 2.6.1.52). Catalysed by phosphoserine aminotransferase: serC (L0C25_06405).
(3) O-Phospho-L-serine => L-Serine. O-Phospho-L-serine + H2O <=> L-Serine + Orthophosphate (R00582, EC 3.1.3.3). Catalysed by phosphoserine phosphatase: serB (L0C25_21015).

[Reaction sequence 6 (genes listed for only part of it)]
(1) beta-D-Glucose 6-phosphate => D-Glucono-1,5-lactone 6-phosphate. Reaction R02736 (zwf), as in step 1 of reaction sequence 3. Alternatively: Reaction R10907 (zwf), as in step 1 of reaction sequence 3.
(2) D-Glucono-1,5-lactone 6-phosphate => 6-Phospho-D-gluconate. Reaction R02035 (pgl), as in step 2 of reaction sequence 3.
(3) 6-Phospho-D-gluconate => D-Ribulose 5-phosphate. Reaction R01528 (gnd), as in step 3 of reaction sequence 3. Alternatively: Reaction R10221 (gnd), as in step 3 of reaction sequence 3.
(4) D-Ribulose 5-phosphate <=> D-Xylulose 5-phosphate (R01529, EC 5.1.3.1). Catalysed by ribulose-phosphate 3-epimerase: rpe (L0C25_22425).
(5) From the product of step 3: D-Ribulose 5-phosphate <=> D-Ribose 5-phosphate. D-Ribose 5-phosphate <=> D-Ribulose 5-phosphate (R01056, EC 5.3.1.6). Catalysed by ribose 5-phosphate isomerase B: L0C25_17255.
(6) D-Ribose 5-phosphate + D-Xylulose 5-phosphate <=> Sedoheptulose 7-phosphate + D-Glyceraldehyde 3-phosphate. Reaction R01641. No gene is listed for this step.
(7) Sedoheptulose 7-phosphate + D-Glyceraldehyde 3-phosphate <=> D-Erythrose 4-phosphate + D-Fructose 6-phosphate (R08575, EC 2.2.1.2). Catalysed by transaldolase: tal (L0C25_20645).
(8) D-Erythrose 4-phosphate + D-Xylulose 5-phosphate <=> D-Fructose 6-phosphate + D-Glyceraldehyde 3-phosphate. Reaction R01067. No gene is listed for this step.
(9) D-Fructose 6-phosphate <=> alpha-D-Glucose 6-phosphate. Reaction R13199 (L0C25_20640), as in step 2 of reaction sequence 1.
(10) alpha-D-Glucose 6-phosphate <=> beta-D-Glucose 6-phosphate (R02739, EC 5.3.1.9). Catalysed by glucose-6-phosphate isomerase: L0C25_20640.

[Reaction sequence 7 (genes listed for only part of it)]
(1) Acetyl-CoA <=> Pyruvate. 2 Reduced ferredoxin + Acetyl-CoA + CO2 + 2 H+ <=> 2 Oxidized ferredoxin + Pyruvate + CoA (R01196, EC 1.2.7.11). Catalysed by 2-oxoglutarate/2-oxoacid ferredoxin oxidoreductase subunit alpha: L0C25_14205; 2-oxoglutarate/2-oxoacid ferredoxin oxidoreductase subunit beta: L0C25_14200.
(2) Pyruvate => Phosphoenolpyruvate. ATP + Pyruvate + Orthophosphate <=> AMP + Phosphoenolpyruvate + Diphosphate (R00206, EC 2.7.9.1). Catalysed by pyruvate, orthophosphate dikinase: ppdK (L0C25_19715).
(3) Phosphoenolpyruvate => Oxaloacetate. Reaction R00345. No gene is listed for this step.
Alternative to steps 2-3: Pyruvate => Oxaloacetate. ATP + Pyruvate + HCO3- <=> ADP + Orthophosphate + Oxaloacetate (R00344, EC 6.4.1.1). Catalysed by pyruvate carboxylase: L0C25_15710.
(4) Oxaloacetate <=> (S)-Malate. Reaction R00342 (L0C25_15315), as in step 10 of reaction sequence 2.
(5) (S)-Malate <=> Fumarate. Reaction R01082 (L0C25_04025), as in step 9 of reaction sequence 2.
(6) Fumarate <=> Succinate. Reaction R02164 (L0C25_15500, L0C25_15520, L0C25_15495, L0C25_15525, L0C25_15515), as in step 8 of reaction sequence 2.
(7) Succinate <=> Succinyl-CoA. Reaction R00405 (L0C25_12195, sucD, L0C25_12200, sucC), as in step 7 of reaction sequence 2.
(8) Succinyl-CoA <=> 2-Oxoglutarate. Reaction R01197 (L0C25_14205, L0C25_14200), as in the alternative to steps 4-5 of reaction sequence 2.
(9) 2-Oxoglutarate <=> Isocitrate. Reaction R00267 (L0C25_03830), as in step 3 of reaction sequence 2.
(10) Isocitrate => cis-Aconitate. Reaction R01900 (L0C25_20335), as in step 2 of reaction sequence 2.
(11) cis-Aconitate => Citrate. Reaction R01325 (L0C25_20335), as in step 2 of reaction sequence 2.
(12) Citrate => (3S)-Citryl-CoA. Reaction R01322. No gene is listed for this step.
(13) (3S)-Citryl-CoA => Oxaloacetate + Acetyl-CoA. Reaction R00354. No gene is listed for this step.

[Reaction sequence 8 (genes listed for only part of it)]
(1) CO2 + D-Ribulose 1,5-bisphosphate => 3-Phospho-D-glycerate. Reaction R00024. No gene is listed for this step.
(2) 3-Phospho-D-glycerate <=> 3-Phospho-D-glyceroyl phosphate. Reaction R01512 (L0C25_20600), as in step 7 of reaction sequence 1.
(3) 3-Phospho-D-glyceroyl phosphate <=> D-Glyceraldehyde 3-phosphate. Reaction R01061 (gap), as in step 6 of reaction sequence 1.
(4) D-Glyceraldehyde 3-phosphate <=> Glycerone phosphate. Reaction R01015 (tpiA), as in step 5 of reaction sequence 1.
(5) D-Glyceraldehyde 3-phosphate + Glycerone phosphate <=> D-Fructose 1,6-bisphosphate. Reaction R01068 (fbaA, L0C25_16550), as in step 4 of reaction sequence 1.
(6) D-Fructose 1,6-bisphosphate => D-Fructose 6-phosphate. D-Fructose 1,6-bisphosphate + H2O <=> D-Fructose 6-phosphate + Orthophosphate (R00762, EC 3.1.3.11). Catalysed by fructose-1,6-bisphosphatase II: glpX (L0C25_04000).
(7) D-Fructose 6-phosphate + D-Glyceraldehyde 3-phosphate <=> D-Erythrose 4-phosphate + D-Xylulose 5-phosphate. Reaction R01067. No gene is listed for this step.
(8) D-Erythrose 4-phosphate + Glycerone phosphate => Sedoheptulose 1,7-bisphosphate. Sedoheptulose 1,7-bisphosphate <=> Glycerone phosphate + D-Erythrose 4-phosphate (R01829, EC 4.1.2.13). Catalysed by fructose-bisphosphate aldolase, class II: fbaA, L0C25_16550.
(9) From the product of step 7: D-Erythrose 4-phosphate + D-Fructose 6-phosphate <=> Sedoheptulose 7-phosphate + D-Glyceraldehyde 3-phosphate. Reaction R08575 (tal), as in step 7 of reaction sequence 6.
(10) From the product of step 8: Sedoheptulose 1,7-bisphosphate => Sedoheptulose 7-phosphate. Reaction R01845. No gene is listed for this step.
(11) Sedoheptulose 7-phosphate + D-Glyceraldehyde 3-phosphate <=> D-Ribose 5-phosphate + D-Xylulose 5-phosphate. Reaction R01641. No gene is listed for this step.
(12) D-Ribose 5-phosphate <=> D-Ribulose 5-phosphate. Reaction R01056 (L0C25_17255), as in step 5 of reaction sequence 6.
(13) From the product of step 11: D-Xylulose 5-phosphate <=> D-Ribulose 5-phosphate. Reaction R01529 (rpe), as in step 4 of reaction sequence 6.
(14) D-Ribulose 5-phosphate => D-Ribulose 1,5-bisphosphate. Reaction R01523. No gene is listed for this step.

[Reaction sequence 9 (genes listed for only part of it)]
(1) D-Ribulose 1,5-bisphosphate => 2-Phosphoglycolate + 3-Phospho-D-glycerate. Reaction R03140. No gene is listed for this step.
(2) 2-Phosphoglycolate => Glycolate. Reaction R01334. No gene is listed for this step.
(3) Glycolate + Oxygen => Glyoxylate + Hydrogen peroxide. Reaction R00475. No gene is listed for this step.
(4) Hydrogen peroxide => Oxygen. 2 Hydrogen peroxide <=> Oxygen + 2 H2O (R00009, EC 1.11.1.6). Catalysed by catalase: L0C25_04945.
(5) From the product of step 3: Glyoxylate + L-Glutamate => 2-Oxoglutarate + Glycine. Glycine + 2-Oxoglutarate <=> Glyoxylate + L-Glutamate (R00372, EC 2.6.1.44). Catalysed by alanine-glyoxylate transaminase / serine-glyoxylate transaminase / serine-pyruvate transaminase: L0C25_01655.
Alternative to step 5: Glyoxylate => Glycine. L-Alanine + Glyoxylate <=> Pyruvate + Glycine (R00369, EC 2.6.1.44). Catalysed by alanine-glyoxylate transaminase / serine-glyoxylate transaminase / serine-pyruvate transaminase: L0C25_01655.
(6) Glycine => L-Serine. 5,10-Methylenetetrahydrofolate + Glycine + H2O <=> Tetrahydrofolate + L-Serine (R00945, EC 2.1.2.1). Catalysed by glycine hydroxymethyltransferase: L0C25_10135.
(7) L-Serine + Glyoxylate <=> Hydroxypyruvate + Glycine (R00588, EC 2.6.1.45). Catalysed by alanine-glyoxylate transaminase / serine-glyoxylate transaminase / serine-pyruvate transaminase: L0C25_01655.
(8) Hydroxypyruvate => D-Glycerate. Reaction R01388 or R01392. No gene is listed for this step.
(9) D-Glycerate => 3-Phospho-D-glycerate. Reaction R01514. No gene is listed for this step.
(10) From the product of step 7: Glycine => Ammonia. Reaction R01221 (gcvP, lpdA, gcvT, gcvH), as in step 4 of reaction sequence 4.

[Reaction sequence 10 (genes listed for only part of it)]
(1) D-Gluconic acid => 2-Dehydro-3-deoxy-D-gluconate. Reaction R01538. No gene is listed for this step.
(2) 2-Dehydro-3-deoxy-D-gluconate => 2-Dehydro-3-deoxy-6-phospho-D-gluconate. ATP + 2-Dehydro-3-deoxy-D-gluconate <=> ADP + 2-Dehydro-3-deoxy-6-phospho-D-gluconate (R01541, EC 2.7.1.45). Catalysed by 2-dehydro-3-deoxygluconokinase: L0C25_20935.
(3) 2-Dehydro-3-deoxy-6-phospho-D-gluconate <=> D-Glyceraldehyde 3-phosphate + Pyruvate (R05605, EC 4.1.2.14). Catalysed by 2-dehydro-3-deoxyphosphogluconate aldolase / (4S)-4-hydroxy-2-oxoglutarate aldolase: L0C25_20945.
(4) D-Glyceraldehyde 3-phosphate <=> 3-Phospho-D-glyceroyl phosphate. Reaction R01061 (gap), as in step 6 of reaction sequence 1.
(5) 3-Phospho-D-glyceroyl phosphate <=> 3-Phospho-D-glycerate. Reaction R01512 (L0C25_20600), as in step 7 of reaction sequence 1.

[Reaction sequence 11]
(1) Propanoyl-CoA => (S)-Methylmalonyl-CoA. ATP + Propanoyl-CoA + HCO3- <=> ADP + Orthophosphate + (S)-Methylmalonyl-CoA (R01859, EC 6.4.1.3). Catalysed by propionyl-CoA/long-chain acyl-CoA carboxylase carboxyl transferase subunit: L0C25_15830; acyl-CoA carboxylase epsilon subunit: L0C25_15825.
(2) (S)-Methylmalonyl-CoA => (R)-Methylmalonyl-CoA. (R)-Methylmalonyl-CoA <=> (S)-Methylmalonyl-CoA (R02765, EC 5.1.99.1). Catalysed by methylmalonyl-CoA/ethylmalonyl-CoA epimerase: mce (L0C25_02315).
(3) (R)-Methylmalonyl-CoA <=> Succinyl-CoA (R00833, EC 5.4.99.2). Catalysed by methylmalonyl-CoA mutase: L0C25_08060.

[Further reactions]
3-Hydroxypropionyl-CoA => Propenoyl-CoA. 3-Hydroxypropionyl-CoA <=> Propenoyl-CoA + H2O (R03045, EC 4.2.1.17). Catalysed by 3-hydroxyacyl-CoA dehydrogenase / enoyl-CoA hydratase / 3-hydroxybutyryl-CoA epimerase: L0C25_08940.
Crotonoyl-CoA <=> (S)-3-Hydroxybutanoyl-CoA. (S)-3-Hydroxybutanoyl-CoA <=> Crotonoyl-CoA + H2O (R03026, EC 4.2.1.17). Catalysed by 3-hydroxyacyl-CoA dehydrogenase / enoyl-CoA hydratase / 3-hydroxybutyryl-CoA epimerase: L0C25_08940.
(S)-3-Hydroxybutanoyl-CoA <=> Acetoacetyl-CoA. (S)-3-Hydroxybutanoyl-CoA + NAD+ <=> Acetoacetyl-CoA + NADH + H+ (R01975, EC 1.1.1.35). Catalysed by 3-hydroxyacyl-CoA dehydrogenase / enoyl-CoA hydratase / 3-hydroxybutyryl-CoA epimerase: L0C25_08940.
Acetoacetyl-CoA <=> Acetyl-CoA. 2 Acetyl-CoA <=> CoA + Acetoacetyl-CoA (R00238, EC 2.3.1.9). Catalysed by acetyl-CoA C-acetyltransferase: L0C25_02310, L0C25_08945, L0C25_17165, L0C25_20455.
(2S)-Ethylmalonyl-CoA <=> (2R)-Ethylmalonyl-CoA (R09979, EC 5.1.99.1). Catalysed by methylmalonyl-CoA/ethylmalonyl-CoA epimerase: mce.
(2R)-Ethylmalonyl-CoA <=> (2S)-Methylsuccinyl-CoA (R09292, EC 5.4.99.63). Catalysed by ethylmalonyl-CoA mutase: L0C25_02485.
(S)-Malate <=> Pyruvate. (S)-Malate + NAD+ <=> Pyruvate + CO2 + NADH + H+ (R00214, EC 1.1.1.38). Catalysed by malate dehydrogenase (oxaloacetate-decarboxylating): L0C25_02805, L0C25_16355.
Acetate => Acetyl-CoA. ATP + Acetate + CoA <=> AMP + Diphosphate + Acetyl-CoA (R00235, EC 6.2.1.1). Catalysed by acetyl-CoA synthetase: L0C25_04280, acs (L0C25_12100).
Formate + Tetrahydrofolate => 10-Formyltetrahydrofolate. Tetrahydrofolate + Formate + ATP <=> ADP + Orthophosphate + 10-Formyltetrahydrofolate (R00943, EC 6.3.4.3). Catalysed by formate--tetrahydrofolate ligase: L0C25_03750.
10-Formyltetrahydrofolate => 5,10-Methenyltetrahydrofolate. 5,10-Methenyltetrahydrofolate + H2O <=> 10-Formyltetrahydrofolate + H+ (R01655, EC 3.5.4.9). Catalysed by methylenetetrahydrofolate dehydrogenase (NADP+) / methenyltetrahydrofolate cyclohydrolase: L0C25_15305; methenyltetrahydrofolate cyclohydrolase: L0C25_03755.
5,10-Methenyltetrahydrofolate => 5,10-Methylenetetrahydrofolate. 5,10-Methylenetetrahydrofolate + NADP+ <=> 5,10-Methenyltetrahydrofolate + NADPH (R01220, EC 1.5.1.5). Catalysed by methylenetetrahydrofolate dehydrogenase (NADP+) / methenyltetrahydrofolate cyclohydrolase: L0C25_15305.
5,10-Methylenetetrahydrofolate => 5-Methyltetrahydrofolate. 5-Methyltetrahydrofolate + NAD+ <=> 5,10-Methylenetetrahydrofolate + NADH + H+ (R07168, EC 1.5.1.54). Catalysed by methylenetetrahydrofolate reductase (NADH): L0C25_15380, metF (L0C25_23160).
Propanoyl-CoA => Propenoyl-CoA. Propanoyl-CoA + Oxygen <=> Propenoyl-CoA + Hydrogen peroxide (R12356, EC 1.3.3.6). Catalysed by acyl-CoA oxidase: L0C25_08210.
3-Oxopropanoate => Acetyl-CoA. 3-Oxopropanoate + CoA + NAD+ <=> Acetyl-CoA + CO2 + NADH + H+ (R00705, EC 1.2.1.18, 1.2.1.27). Catalysed by malonate-semialdehyde dehydrogenase (acetylating) / methylmalonate-semialdehyde dehydrogenase: L0C25_13450.
3-Oxopropanoate => Acetyl-CoA. 3-Oxopropanoate + CoA + NADP+ <=> Acetyl-CoA + CO2 + NADPH + H+ (R00706, EC 1.2.1.18). Catalysed by malonate-semialdehyde dehydrogenase (acetylating) / methylmalonate-semialdehyde dehydrogenase: L0C25_13450.
D-Ribose 5-phosphate <=> 5-Phospho-alpha-D-ribose 1-diphosphate. ATP + D-Ribose 5-phosphate <=> AMP + 5-Phospho-alpha-D-ribose 1-diphosphate (R01049, EC 2.7.6.1). Catalysed by ribose-phosphate pyrophosphokinase: L0C25_05685, L0C25_16660.
2-Oxoglutarate <=> L-Glutamate. L-Glutamate + NADP+ + H2O <=> 2-Oxoglutarate + Ammonia + NADPH + H+ (R00248, EC 1.4.1.3). Catalysed by glutamate dehydrogenase (NAD(P)+): L0C25_09395.
(Z)-But-2-ene-1,2,3-tricarboxylate <=> (2S,3R)-3-Hydroxybutane-1,2,3-tricarboxylate. (2S,3R)-3-Hydroxybutane-1,2,3-tricarboxylate <=> (Z)-But-2-ene-1,2,3-tricarboxylate + H2O (R04425, EC 4.2.1.99). Catalysed by aconitate hydratase A / 2-methylisocitrate dehydratase: L0C25_20335.
(S)-Malate <=> Acetyl-CoA + Glyoxylate. (S)-Malate + CoA <=> Acetyl-CoA + H2O + Glyoxylate (R00472, EC 2.3.3.9). Catalysed by malate synthase: aceB (L0C25_01665).
Pyruvate => Acetyl-CoA. Pyruvate + CoA + NAD+ <=> Acetyl-CoA + CO2 + NADH + H+ (R00209, EC 1.2.1.104). Catalysed by pyruvate dehydrogenase E1 component: aceE (L0C25_00560); dihydrolipoyl dehydrogenase: lpdA; pyruvate dehydrogenase E2 component (dihydrolipoyllysine-residue acetyltransferase): sucB (L0C25_23515).
Butanoyl-CoA => Crotonoyl-CoA. Butanoyl-CoA + FAD <=> FADH2 + Crotonoyl-CoA (R01175, EC 1.3.3.6). Catalysed by acyl-CoA oxidase: L0C25_08210.
Crotonoyl-CoA => Butanoyl-CoA. Butanoyl-CoA + NADP+ <=> Crotonoyl-CoA + NADPH + H+ (R09738, EC 1.3.1.86). Catalysed by crotonyl-CoA reductase: ccrA (L0C25_02355).
(S)-3-Hydroxybutanoyl-CoA <=> Acetoacetyl-CoA. (S)-3-Hydroxybutanoyl-CoA + NADP+ <=> Acetoacetyl-CoA + NADPH + H+ (R01976, EC 1.1.1.157). Catalysed by 3-hydroxybutyryl-CoA dehydrogenase: L0C25_02430.
2-Oxoglutarate => Succinyl-CoA. 2-Oxoglutarate + CoA + NAD+ <=> Succinyl-CoA + CO2 + NADH + H+ (R08549, EC 1.2.1.105). Catalysed by dihydrolipoyl dehydrogenase: lpdA; multifunctional 2-oxoglutarate metabolism enzyme: L0C25_02760.
alpha-D-Glucose 6-phosphate <=> beta-D-Fructose 6-phosphate (R02740, EC 5.3.1.9). Catalysed by glucose-6-phosphate isomerase: L0C25_20640.
L-Serine => Ammonia + Pyruvate. L-Serine <=> Pyruvate + Ammonia (R00220, EC 4.3.1.19). Catalysed by threonine dehydratase: L0C25_01225, ilvA (L0C25_04800), L0C25_07050, L0C25_07555, ilvA (L0C25_09070), L0C25_10070, L0C25_15490.
Ammonia => Carbamoyl phosphate. ATP + Ammonia + HCO3- <=> ADP + Carbamoyl phosphate + H2O (R00150, EC 2.7.2.2). Catalysed by carbamate kinase: L0C25_03290.
D-Gluconic acid => 6-Phospho-D-gluconate. ATP + D-Gluconic acid <=> ADP + 6-Phospho-D-gluconate (R01737, EC 2.7.1.12). Catalysed by gluconokinase: L0C25_17920.
Formaldehyde => Formate. Formaldehyde + NAD+ + H2O <=> Formate + NADH + H+ (R00604, EC 1.2.1.46). Catalysed by glutathione-independent formaldehyde dehydrogenase: fdhA (L0C25_21865).

[Other genes on the map]
L0C25_05420: glucose 1-dehydrogenase [K22969; EC 1.1.1.47]

Name of this pathway: Carbon metabolism - Solicola gregarius
KEGG pathway sgrg01200
Class: Pathway map

[Modules complete in this genome]
Serine biosynthesis, glycerate-3P => serine (M00020)
Citrate cycle, first carbon oxidation, oxaloacetate => 2-oxoglutarate (M00010)
Citrate cycle, second carbon oxidation, 2-oxoglutarate => oxaloacetate (M00011)
Glycolysis, core module involving three-carbon compounds (M00002)
PRPP biosynthesis, ribose-5P => PRPP (M00005)
Pentose phosphate pathway, oxidative phase, glucose-6P => ribulose-5P (M00006)
Glycolysis (Embden-Meyerhof pathway), glucose => pyruvate (M00001)
Citrate cycle (TCA cycle, Krebs cycle) (M00009)
Glycine cleavage system (M00621)
Pyruvate oxidation, pyruvate => acetyl-CoA (M00307)
